Peptide metabolism in Homo sapiens (part 2 of 2)
Subsystem of blankName (saracardoso/Metabolic_Models), a genome-scale metabolic model of Homo sapiens. It holds 242 reactions.

reaction | equation | compartment | EC | gene rule | PMID
Metabolism (Formation/Degradation) of LysCysHis | 2 H2O + Lysyl-Cysteinyl-Histidine => cysteine + histidine + lysine | cytosol | - | - | - Closed in the default model.
Metabolism (Formation/Degradation) of LysGlnPhe | 2 H2O + Lysyl-Glutaminyl-Phenylalanine => glutamine + lysine + phenylalanine | cytosol | - | - | - Closed in the default model.
Metabolism (Formation/Degradation) of LysLysLys | 2 H2O + Lysyl-Lysyl-Lysine => 3 lysine | cytosol | - | - | - Closed in the default model.
Metabolism (Formation/Degradation) of LysPheIle | 2 H2O + Lysyl-Phenylalanyl-Isoleucine => isoleucine + lysine + phenylalanine | cytosol | - | - | - Closed in the default model.
Metabolism (Formation/Degradation) of LysTrpArg | 2 H2O + Lysyl-Tryptophanyl-Arginine => arginine + lysine + tryptophan | cytosol | - | - | - Closed in the default model.
Metabolism (Formation/Degradation) of LystyrIle | 2 H2O + Lysyl-Tyrosyl-Isoleucine => isoleucine + lysine + tyrosine | cytosol | - | - | - Closed in the default model.
Metabolism (Formation/Degradation) of LysValPhe | 2 H2O + Lysyl-Valyl-Phenylalanine => lysine + phenylalanine + valine | cytosol | - | - | - Closed in the default model.
Metabolism (Formation/Degradation) of LysValTrp | 2 H2O + Lysyl-Valyl-Tryptophan => lysine + tryptophan + valine | cytosol | - | - | - Closed in the default model.
Metabolism (Formation/Degradation) of MetArgLeu | 2 H2O + Methionyl-Arginyl-Leucine => arginine + leucine + methionine | cytosol | - | - | - Closed in the default model.
Metabolism (Formation/Degradation) of MetAsntyr | 2 H2O + Methionyl-Asparaginyl-Tyrosine => asparagine + methionine + tyrosine | cytosol | - | - | - Closed in the default model.
Metabolism (Formation/Degradation) of MetGlntyr | 2 H2O + Methionyl-Glutaminyl-Tyrosine => glutamine + methionine + tyrosine | cytosol | - | - | - Closed in the default model.
Metabolism (Formation/Degradation) of MetGlyArg | 2 H2O + Methionyl-Glycyl-Arginine => arginine + glycine + methionine | cytosol | - | - | - Closed in the default model.
Metabolism (Formation/Degradation) of MetHisLys | 2 H2O + Methionyl-Histidyl-Lysine => histidine + lysine + methionine | cytosol | - | - | - Closed in the default model.
Metabolism (Formation/Degradation) of MetMetIle | 2 H2O + Methionyl-Methionyl-Isoleucine => isoleucine + 2 methionine | cytosol | - | - | - Closed in the default model.
Metabolism (Formation/Degradation) of MetPheArg | 2 H2O + Methionyl-Phenylalanyl-Arginine => arginine + methionine + phenylalanine | cytosol | - | - | - Closed in the default model.
Metabolism (Formation/Degradation) of MetTrpPhe | 2 H2O + Methionyl-Tryptophanyl-Phenylalanine => methionine + phenylalanine + tryptophan | cytosol | - | - | - Closed in the default model.
Metabolism (Formation/Degradation) of PheAsnMet | 2 H2O + Phenylalanyl-Asparaginyl-Methionine => asparagine + methionine + phenylalanine | cytosol | - | - | - Closed in the default model.
Metabolism (Formation/Degradation) of PheAsp | H2O + Phenylalanyl-Aspartate => aspartate + phenylalanine | cytosol | - | - | - Closed in the default model.
Metabolism (Formation/Degradation) of PheGlnPhe | 2 H2O + Phenylalanyl-Glutaminyl-Phenylalanine => glutamine + 2 phenylalanine | cytosol | - | - | - Closed in the default model.
Metabolism (Formation/Degradation) of PheLeu | H2O + Phenylalanyl-Leucine => leucine + phenylalanine | cytosol | - | - | - Closed in the default model.
Metabolism (Formation/Degradation) of PheLeuAsp | 2 H2O + Phenylalanyl-Leucyl-Aspartate => aspartate + leucine + phenylalanine | cytosol | - | - | - Closed in the default model.
Metabolism (Formation/Degradation) of PheLeuHis | 2 H2O + Phenylalanyl-Leucyl-Histidine => histidine + leucine + phenylalanine | cytosol | - | - | - Closed in the default model.
Metabolism (Formation/Degradation) of PheLysAla | 2 H2O + Phenylalanyl-Lysyl-Alanine => alanine + lysine + phenylalanine | cytosol | - | - | - Closed in the default model.
Metabolism (Formation/Degradation) of PheLysPro | 2 H2O + Phenylalanyl-Lysyl-Proline => lysine + phenylalanine + proline | cytosol | - | - | - Closed in the default model.
Metabolism (Formation/Degradation) of PhePhe | H2O + Phenylalanyl-Phenylalanine => 2 phenylalanine | cytosol | - | - | - Closed in the default model.
Metabolism (Formation/Degradation) of PhePheAsn | 2 H2O + Phenylalanyl-Phenylalaninyl-Asparagine => asparagine + 2 phenylalanine | cytosol | - | - | - Closed in the default model.
Metabolism (Formation/Degradation) of PhePheThr | 2 H2O + Phenylalanyl-Phenylalaninyl-Threonine => 2 phenylalanine + threonine | cytosol | - | - | - Closed in the default model.
Metabolism (Formation/Degradation) of PheProArg | 2 H2O + Phenylalanyl-Prolyl-Arginine => arginine + phenylalanine + proline | cytosol | - | - | - Closed in the default model.
Metabolism (Formation/Degradation) of PheSerTrp | 2 H2O + Phenylalanyl-Seryl-Tryptophan => phenylalanine + serine + tryptophan | cytosol | - | - | - Closed in the default model.
Metabolism (Formation/Degradation) of PheThrLys | 2 H2O + Phenylalanyl-Threonyl-Lysine => lysine + phenylalanine + threonine | cytosol | - | - | - Closed in the default model.
Metabolism (Formation/Degradation) of PheTrpLeu | 2 H2O + Phenylalanyl-Tryptophanyl-Leucine => leucine + phenylalanine + tryptophan | cytosol | - | - | - Closed in the default model.
Metabolism (Formation/Degradation) of Phetyr | H2O + Phenylalanyl-Tyrosine => phenylalanine + tyrosine | cytosol | - | - | - Closed in the default model.
Metabolism (Formation/Degradation) of PhetyrGln | 2 H2O + Phenylalanyl-Tyrosinyl-Glutamine => glutamine + phenylalanine + tyrosine | cytosol | - | - | - Closed in the default model.
Metabolism (Formation/Degradation) of PhetyrLys | 2 H2O + Phenylalanyl-Tyrosinyl-Lysine => lysine + phenylalanine + tyrosine | cytosol | - | - | - Closed in the default model.
Metabolism (Formation/Degradation) of ProArgAsp | 2 H2O + Prolyl-Arginyl-Aspartate => arginine + aspartate + proline | cytosol | - | - | - Closed in the default model.
Metabolism (Formation/Degradation) of ProArgCys | 2 H2O + Prolyl-Arginyl-Cysteine => arginine + cysteine + proline | cytosol | - | - | - Closed in the default model.
Metabolism (Formation/Degradation) of ProAsnCys | 2 H2O + Prolyl-Asparaginyl-Cysteine => asparagine + cysteine + proline | cytosol | - | - | - Closed in the default model.
Metabolism (Formation/Degradation) of ProCys | H2O + Prolyl-Cysteine => cysteine + proline | cytosol | - | - | - Closed in the default model.
Metabolism (Formation/Degradation) of ProGlnPro | 2 H2O + Prolyl-Glutaminyl-Proline => glutamine + 2 proline | cytosol | - | - | - Closed in the default model.
Metabolism (Formation/Degradation) of ProGluLys | 2 H2O + Prolyl-Glutamatsyl-Lysine => glutamate + lysine + proline | cytosol | - | - | - Closed in the default model.
Metabolism (Formation/Degradation) of ProHis | H2O + Prolyl-Histidine => histidine + proline | cytosol | - | - | - Closed in the default model.
Metabolism (Formation/Degradation) of ProHistyr | 2 H2O + Prolyl-Histidyl-Tyrosine => H+ + histidine + proline + tyrosine | cytosol | - | - | - Closed in the default model.
Metabolism (Formation/Degradation) of ProLeuArg | 2 H2O + Prolyl-Leucyl-Arginine => arginine + leucine + proline | cytosol | - | - | - Closed in the default model.
Metabolism (Formation/Degradation) of ProLysPro | 2 H2O + Prolyl-Lysyl-Proline => lysine + 2 proline | cytosol | - | - | - Closed in the default model.
Metabolism (Formation/Degradation) of ProPhe | H2O + Prolyl-Phenylalanine => phenylalanine + proline | cytosol | - | - | - Closed in the default model.
Metabolism (Formation/Degradation) of ProProArg | 2 H2O + Prolyl-Prolyl-Arginine => arginine + 2 proline | cytosol | - | - | - Closed in the default model.
Metabolism (Formation/Degradation) of ProProPro | 2 H2O + Prolyl-Prolyl-Proline => 3 proline | cytosol | - | - | - Closed in the default model.
Metabolism (Formation/Degradation) of ProTrpLys | 2 H2O + Prolyl-Tryptophanyl-Lysine => lysine + proline + tryptophan | cytosol | - | - | - Closed in the default model.
Metabolism (Formation/Degradation) of ProTrpThr | 2 H2O + Prolyl-Tryptophanyl-Threonine => proline + threonine + tryptophan | cytosol | - | - | - Closed in the default model.
Metabolism (Formation/Degradation) of ProValGln | 2 H2O + Prolyl-Valyl-Glutamine => glutamine + proline + valine | cytosol | - | - | - Closed in the default model.
Metabolism (Formation/Degradation) of SerArgAla | 2 H2O + Seryl-Arginyl-Alanine => alanine + arginine + serine | cytosol | - | - | - Closed in the default model.
Metabolism (Formation/Degradation) of SerArgTrp | 2 H2O + Seryl-Arginyl-Tryptophan => arginine + serine + tryptophan | cytosol | - | - | - Closed in the default model.
Metabolism (Formation/Degradation) of SerCysArg | 2 H2O + Seryl-Cysteinyl-Arginine => arginine + cysteine + serine | cytosol | - | - | - Closed in the default model.
Metabolism (Formation/Degradation) of SerGlyGlu | 2 H2O + Seryl-Glycyl-Glutamate => glutamate + glycine + serine | cytosol | - | - | - Closed in the default model.
Metabolism (Formation/Degradation) of SerLysHis | 2 H2O + Seryl-Lysyl-Histidine => histidine + lysine + serine | cytosol | - | - | - Closed in the default model.
Metabolism (Formation/Degradation) of SerPheLys | 2 H2O + Seryl-Phenylalanyl-Lysine => lysine + phenylalanine + serine | cytosol | - | - | - Closed in the default model.
Metabolism (Formation/Degradation) of SerTrpHis | 2 H2O + Seryl-Tryptophanyl-Histidine => histidine + serine + tryptophan | cytosol | - | - | - Closed in the default model.
Metabolism (Formation/Degradation) of ThrArgtyr | 2 H2O + Threonyl-Arginyl-Tyrosine => arginine + threonine + tyrosine | cytosol | - | - | - Closed in the default model.
Metabolism (Formation/Degradation) of ThrAsntyr | 2 H2O + Threonyl-Asparaginyl-Tyrosine => asparagine + threonine + tyrosine | cytosol | - | - | - Closed in the default model.
Metabolism (Formation/Degradation) of ThrGlnGlu | 2 H2O + Threonyl-Glutaminyl-Glutamate => glutamate + glutamine + threonine | cytosol | - | - | - Closed in the default model.
Metabolism (Formation/Degradation) of ThrGlntyr | 2 H2O + Threonyl-Glutaminyl-Tyrosine => glutamine + threonine + tyrosine | cytosol | - | - | - Closed in the default model.
Metabolism (Formation/Degradation) of ThrHisHis | 2 H2O + Threonyl-Histidinyl-Histidine => 2 histidine + threonine | cytosol | - | - | - Closed in the default model.
Metabolism (Formation/Degradation) of ThrIleArg | 2 H2O + Threonyl-Isoleucyl-Arginine => arginine + isoleucine + threonine | cytosol | - | - | - Closed in the default model.
Metabolism (Formation/Degradation) of ThrMetArg | 2 H2O + Threonyl-Methionyl-Arginine => arginine + methionine + threonine | cytosol | - | - | - Closed in the default model.
Metabolism (Formation/Degradation) of ThrPheArg | 2 H2O + Threonyl-Phenylalanyl-Arginine => arginine + phenylalanine + threonine | cytosol | - | - | - Closed in the default model.
Metabolism (Formation/Degradation) of ThrSerArg | 2 H2O + Threonyl-Seryl-Arginine => arginine + serine + threonine | cytosol | - | - | - Closed in the default model.
Metabolism (Formation/Degradation) of ThrThrArg | 2 H2O + Threonyl-Threonyl-Arginine => arginine + 2 threonine | cytosol | - | - | - Closed in the default model.
Metabolism (Formation/Degradation) of ThrtyrMet | 2 H2O + Threonyl-Tyrosyl-Methionine => methionine + threonine + tyrosine | cytosol | - | - | - Closed in the default model.
Metabolism (Formation/Degradation) of TrpAlaPro | 2 H2O + Tryptophanyl-Alanyl-Proline => alanine + proline + tryptophan | cytosol | - | - | - Closed in the default model.
Metabolism (Formation/Degradation) of TrpArgAla | 2 H2O + Tryptophanyl-Arginyl-Alanine => alanine + arginine + tryptophan | cytosol | - | - | - Closed in the default model.
Metabolism (Formation/Degradation) of TrpAspAsp | 2 H2O + Tryptophanyl-Aspartyl-Aspartate => 2 aspartate + tryptophan | cytosol | - | - | - Closed in the default model.
Metabolism (Formation/Degradation) of TrpGlnGln | 2 H2O + Tryptophanyl-Glutaminyl-Glutamine => 2 glutamine + tryptophan | cytosol | - | - | - Closed in the default model.
Metabolism (Formation/Degradation) of TrpGluGly | 2 H2O + Tryptophanyl-Glutamyl-Glycine => glutamate + glycine + tryptophan | cytosol | - | - | - Closed in the default model.
Metabolism (Formation/Degradation) of TrpGluLeu | 2 H2O + Tryptophanyl-Glutamyl-Leucine => glutamate + leucine + tryptophan | cytosol | - | - | - Closed in the default model.
Metabolism (Formation/Degradation) of TrpGluPro | 2 H2O + Tryptophanyl-Glutamyl-Proline => glutamate + proline + tryptophan | cytosol | - | - | - Closed in the default model.
Metabolism (Formation/Degradation) of TrpGlutyr | 2 H2O + Tryptophanyl-Glutamyl-Tyrosine => glutamate + tryptophan + tyrosine | cytosol | - | - | - Closed in the default model.
Metabolism (Formation/Degradation) of TrpGlyVal | 2 H2O + Tryptophanyl-Glycyl-Valine => glycine + tryptophan + valine | cytosol | - | - | - Closed in the default model.
Metabolism (Formation/Degradation) of TrpHisMet | 2 H2O + Tryptophanyl-Histidyl-Methionine => histidine + methionine + tryptophan | cytosol | - | - | - Closed in the default model.
Metabolism (Formation/Degradation) of TrpIleLys | 2 H2O + Tryptophanyl-Isoleucyl-Lysine => isoleucine + lysine + tryptophan | cytosol | - | - | - Closed in the default model.
Metabolism (Formation/Degradation) of TrpIleTrp | 2 H2O + Tryptophanyl-Isoleucyl-Tryptophan => isoleucine + 2 tryptophan | cytosol | - | - | - Closed in the default model.
Metabolism (Formation/Degradation) of TrpLeuVal | 2 H2O + Tryptophanyl-Leucyl-Valine => leucine + tryptophan + valine | cytosol | - | - | - Closed in the default model.
Metabolism (Formation/Degradation) of TrpLys | H2O + Tryptophanyl-Lysine => lysine + tryptophan | cytosol | - | - | - Closed in the default model.
Metabolism (Formation/Degradation) of TrpMetArg | 2 H2O + Tryptophanyl-Methionyl-Arginine => arginine + methionine + tryptophan | cytosol | - | - | - Closed in the default model.
Metabolism (Formation/Degradation) of TrpMetVal | 2 H2O + Tryptophanyl-Methionyl-Valine => methionine + tryptophan + valine | cytosol | - | - | - Closed in the default model.
Metabolism (Formation/Degradation) of TrpPhe | H2O + Tryptophanyl-Phenylalanine => phenylalanine + tryptophan | cytosol | - | - | - Closed in the default model.
Metabolism (Formation/Degradation) of TrpProLeu | 2 H2O + Tryptophanyl-Prolyl-Leucine => leucine + proline + tryptophan | cytosol | - | - | - Closed in the default model.
Metabolism (Formation/Degradation) of TrpProVal | 2 H2O + Tryptophanyl-Prolyl-Valine => proline + tryptophan + valine | cytosol | - | - | - Closed in the default model.
Metabolism (Formation/Degradation) of TrpSertyr | 2 H2O + Tryptophanyl-Seryl-Tyrosine => serine + tryptophan + tyrosine | cytosol | - | - | - Closed in the default model.
Metabolism (Formation/Degradation) of TrpThrGlu | 2 H2O + Tryptophanyl-Threonyl-Glutamate => glutamate + threonine + tryptophan | cytosol | - | - | - Closed in the default model.
Metabolism (Formation/Degradation) of TrpThrIle | 2 H2O + Tryptophanyl-Threonyl-Isoleucine => isoleucine + threonine + tryptophan | cytosol | - | - | - Closed in the default model.
Metabolism (Formation/Degradation) of TrpThrtyr | 2 H2O + Tryptophanyl-Threonyl-Tyrosine => threonine + tryptophan + tyrosine | cytosol | - | - | - Closed in the default model.
Metabolism (Formation/Degradation) of TrptyrGln | 2 H2O + Tryptophanyl-Tyrosyl-Glutamine => glutamine + tryptophan + tyrosine | cytosol | - | - | - Closed in the default model.
Metabolism (Formation/Degradation) of Trptyrtyr | 2 H2O + Tryptophanyl-Tyrosyl-Tyrosine => tryptophan + 2 tyrosine | cytosol | - | - | - Closed in the default model.
Metabolism (Formation/Degradation) of TrpValAsp | 2 H2O + Tryptophanyl-Valyl-Aspartate => aspartate + tryptophan + valine | cytosol | - | - | - Closed in the default model.
Metabolism (Formation/Degradation) of TyrAla | H2O + Tyrosyl-Alanine => alanine + tyrosine | cytosol | - | - | - Closed in the default model.
Metabolism (Formation/Degradation) of TyrAlaPhe | 2 H2O + Tyrosyl-Alaninyl-Phenylalanine => alanine + phenylalanine + tyrosine | cytosol | - | - | - Closed in the default model.
Metabolism (Formation/Degradation) of TyrArgGlu | 2 H2O + Tyrosyl-Arginyl-Glutamate => arginine + glutamate + tyrosine | cytosol | - | - | - Closed in the default model.
Metabolism (Formation/Degradation) of TyrArgSer | 2 H2O + Tyrosyl-Arginyl-Serine => arginine + serine + tyrosine | cytosol | - | - | - Closed in the default model.
Metabolism (Formation/Degradation) of TyrAspArg | 2 H2O + Tyrosyl-Aspartyl-Arginine => arginine + aspartate + tyrosine | cytosol | - | - | - Closed in the default model.
Metabolism (Formation/Degradation) of TyrCysGly | 2 H2O + Tyrosyl-Cysteinyl-Glycine => cysteine + glycine + tyrosine | cytosol | - | - | - Closed in the default model.
Metabolism (Formation/Degradation) of TyrCysThr | 2 H2O + Tyrosyl-Cysteinyl-Threonine => cysteine + threonine + tyrosine | cytosol | - | - | - Closed in the default model.
Metabolism (Formation/Degradation) of TyrGlu | H2O + Tyrosyl-Glutamate => glutamate + tyrosine | cytosol | - | - | - Closed in the default model.
Metabolism (Formation/Degradation) of TyrLeuArg | 2 H2O + Tyrosyl-Leucyl-Arginine => arginine + leucine + tyrosine | cytosol | - | - | - Closed in the default model.
Metabolism (Formation/Degradation) of TyrPhetyr | 2 H2O + Tyrosyl-Phenylalanyl-Tyrosine => phenylalanine + 2 tyrosine | cytosol | - | - | - Closed in the default model.
Metabolism (Formation/Degradation) of TyrThr | H2O + Tyrosyl-Threonine => threonine + tyrosine | cytosol | - | - | - Closed in the default model.
Metabolism (Formation/Degradation) of TyrTrpPhe | 2 H2O + Tyrosyl-Tryptophanyl-Phenylalanine => phenylalanine + tryptophan + tyrosine | cytosol | - | - | - Closed in the default model.
Metabolism (Formation/Degradation) of Tyrtyr | H2O + Tyrosyl-Tyrosine => 2 tyrosine | cytosol | - | - | - Closed in the default model.
Metabolism (Formation/Degradation) of TyrValMet | 2 H2O + Tyrosyl-Valyl-Methionine => methionine + tyrosine + valine | cytosol | - | - | - Closed in the default model.
Metabolism (Formation/Degradation) of ValArgGly | 2 H2O + Valyl-Arginyl-Glycine => arginine + glycine + valine | cytosol | - | - | - Closed in the default model.
Metabolism (Formation/Degradation) of ValHisAsn | 2 H2O + Valyl-Histidyl-Asparagine => asparagine + histidine + valine | cytosol | - | - | - Closed in the default model.
Metabolism (Formation/Degradation) of ValLeuPhe | 2 H2O + Valyl-Leucyl-Phenylalanine => leucine + phenylalanine + valine | cytosol | - | - | - Closed in the default model.
Metabolism (Formation/Degradation) of ValLystyr | 2 H2O + Valyl-Lysyl-Tyrosine => lysine + tyrosine + valine | cytosol | - | - | - Closed in the default model.
Metabolism (Formation/Degradation) of ValPheArg | 2 H2O + Valyl-Phenylalanyl-Arginine => arginine + phenylalanine + valine | cytosol | - | - | - Closed in the default model.
Metabolism (Formation/Degradation) of ValProTrp | 2 H2O + Valyl-Prolyl-Tryptophan => proline + tryptophan + valine | cytosol | - | - | - Closed in the default model.
Metabolism (Formation/Degradation) of ValSerArg | 2 H2O + Valyl-Seryl-Arginine => arginine + serine + valine | cytosol | - | - | - Closed in the default model.
Metabolism (Formation/Degradation) of ValTrpPhe | 2 H2O + Valyl-Tryptophanyl-Phenylalanine => phenylalanine + tryptophan + valine | cytosol | - | - | - Closed in the default model.
Metabolism (Formation/Degradation) of ValTrpVal | 2 H2O + Valyl-Tryptophanyl-Valine => tryptophan + 2 valine | cytosol | - | - | - Closed in the default model.
Metabolism (Formation/Degradation) of ValVal | H2O + Valyl-Valine => 2 valine | cytosol | - | - | - Closed in the default model.
Metabolism (Formation/Degradation) of TrpGlyAsp | 2 H2O + Tryptophanyl-Glycyl-Aspartate => aspartate + glycine + tryptophan | cytosol | - | - | - Closed in the default model.